One subsystem of Generic genome-scale metabolic model of Homo sapiens (jyryu3161/troppo), a genome-scale metabolic model of Homo sapiens: 51 reactions and 64 genes.

1. HMR_4030, EC 2.7.4.6
   ADP + CTP <-> ATP + CDP  (mitochondria)
   Genes: NME1-NME2 or NME3 or NME4 or NME5 or NME7 or NME6 or NME1 or NME2
   Evidence: PMID 132087

2. HMR_4670, EC 2.7.4.6
   ADP + dCTP <-> ATP + dCDP  (cytosol)
   Genes: NME1-NME2 or NME3 or NME4 or NME5 or NME7 or NME6 or NME1 or NME2
   Evidence: PMID 11768308, 2546816, 2832402

3. HMR_4512, EC 2.7.4.14
   ADP + dCDP <-> ATP + dCMP  (cytosol)
   Genes: CMPK1
   Evidence: PMID 10462544, 11912132

4. HMR_4510, EC 3.1.3.5
   dCMP + H2O -> deoxycytidine + Pi  (cytosol)
   Genes: ACP3 or NT5C2 or NT5C1A or NT5C3A or NT5C or NT5E or NT5C3B or RBAK or NT5C1B or NT5M or NT5C1B-RDH14
   Evidence: PMID 11690631, 17405878, 6284244, 7999131

5. HMR_4513, EC 2.7.1.74
   ATP + deoxycytidine -> ADP + dCMP + H+  (cytosol)
   Genes: DCK
   Evidence: PMID 12036920, 1657002, 213049, 8399394, 9342341, 9593124

6. HMR_4673, EC 2.7.4.6
   ADP + dUTP <-> ATP + dUDP  (cytosol)
   Genes: NME1-NME2 or NME3 or NME4 or NME5 or NME7 or NME6 or NME1 or NME2
   Evidence: PMID 132087

7. HMR_4675, EC 2.7.4.6
   ATP + dUDP -> ADP + dUTP  (mitochondria)
   Genes: NME1-NME2 or NME3 or NME4 or NME5 or NME7 or NME6 or NME1 or NME2
   Evidence: PMID 132087

8. HMR_4643, EC 3.6.1.23, 3.6.1.19
   dUTP + H2O -> dUMP + H+ + PPi  (mitochondria)
   Genes: ITPA or DUT
   Evidence: PMID 8631816

9. HMR_6621, EC 1.17.4.1
   dUTP + H2O + oxidized thioredoxin <-> thioredoxin + UTP  (mitochondria)
   Genes: (RRM2B and TXN2 and RRM1 and RRM2) or (RRM2B and TXN and RRM1 and RRM2)
   Evidence: PMID 6997299, 8483833

10. Ribonucleoside-Diphosphate Reductase, EC 1.17.4.1
   thioredoxin + UTP <-> dUTP + H2O + oxidized thioredoxin  (mitochondria)
   Evidence: PMID 6997299, 8483833

11. HMR_6615, EC 2.7.4.6
   dADP + dTTP <-> dATP + dTDP  (mitochondria)
   Genes: NME1-NME2 or NME3 or NME4 or NME5 or NME7 or NME6 or NME1 or NME2
   Evidence: PMID 3026468

12. HMR_6612, EC 2.7.4.9
   dADP + dTDP <-> dATP + dTMP  (mitochondria)
   Genes: DTYMK
   Evidence: PMID 8024690

13. HMR_4484, EC 3.1.3.5, 3.1.3.35
   dTMP + H2O -> Pi + thymidine  (mitochondria)
   Genes: ACP3 or NT5C2 or NT5C1A or NT5C3A or NT5C or NT5E or NT5C3B or RBAK or NT5C1B or NT5M or NT5C1B-RDH14
   Evidence: PMID 14235544, 15262124, 15990964

14. DTMP Kinase in Mitochondria, EC 2.7.4.12, 2.7.4.13, 2.7.4.9
   ATP + dTMP -> ADP + dTDP  (mitochondria)
   Genes: DTYMK
   Evidence: PMID 17403938

15. HMR_6616, EC 2.7.4.6
   dADP + dTTP <-> dATP + dTDP  (nucleus)
   Genes: NME1-NME2 or NME3 or NME4 or NME5 or NME7 or NME6 or NME1 or NME2
   Evidence: PMID 3026468

16. HMR_3931, EC 1.8.1.9
   H+ + NADPH + oxidized thioredoxin -> NADP+ + thioredoxin  (cytosol)
   Genes: TXNRD2 or TXNRD3 or TXNRD1
   Evidence: PMID 10462449, 11060283, 15110392

17. HMR_4008, EC 2.7.4.14, 2.7.4.4
   ADP + UDP <-> ATP + UMP  (cytosol)
   Genes: CMPK1
   Evidence: PMID 10462544, 11912132, 132087, 7581800, 8867780

18. HMR_3970, EC 3.1.3.5
   H2O + UMP -> Pi + uridine  (cytosol)
   Genes: NT5C2 or NT5C1A or NT5C3A or NT5C or NT5E or NT5C3B or NT5C1B or NT5M or NT5C1B-RDH14

19. HMR_4579, EC 2.4.2.3
   Pi + uridine <-> ribose-1-phosphate + uracil  (cytosol)
   Genes: UPP2 or UPP1
   Evidence: PMID 8339277

20. HMR_4345, EC 1.3.1.2
   5,6-Dihydrouracil + NADP+ <-> H+ + NADPH + uracil  (cytosol)
   Genes: DPYD
   Evidence: PMID 15450176, 8429016

21. HMR_4034, EC 6.3.5.5
   2 ATP + glutamine + H2O + HCO3- -> 2 ADP + carbamoyl-phosphate + glutamate + 2 H+ + Pi  (cytosol)
   Genes: CAD
   Evidence: PMID 2472341, 29209, 8089153

22. HMR_4050, EC 2.1.3.2
   H+ + N-carbamoyl-L-aspartate + Pi <-> aspartate + carbamoyl-phosphate  (cytosol)
   Genes: CAD
   Evidence: PMID 13319326, 29209

23. HMR_4059, EC 3.6.1.5, 3.6.1.6
   H2O + UDP -> H+ + Pi + UMP  (endoplasmic reticulum)
   Genes: ENTPD2 or ENTPD1 or ENTPD3 or CANT1 or ENTPD5 or ENTPD8 or ENTPD4 or ENTPD6
   Evidence: PMID 10858452

24. HMR_4060, EC 3.6.1.5, 3.6.1.6
   H2O + UDP -> H+ + Pi + UMP  (extracellular)
   Genes: ENTPD2 or ENTPD1 or ENTPD3 or CANT1 or ENTPD5 or ENTPD8 or ENTPD4 or ENTPD6
   Evidence: PMID 10858452

25. HMR_4127, EC 3.6.1.8, 3.6.1.9, 3.6.1.45
   H2O + UDP-glucose -> glucose-1-phosphate + 2 H+ + UMP  (cytosol)
   Genes: ENPP3 or NUDT14 or ENPP1
   Evidence: PMID 11579996, 11946484, 12429023, 12846830, 1315502, 2822037, 2848456, 3001038, 4403504, 7532398, 7860751, 8001561

26. HMR_4177, EC 3.1.3.5
   CMP + H2O -> cytidine + Pi  (cytosol)
   Genes: ACP3 or NT5C2 or NT5C1A or NT5C3A or NT5C or NT5E or NT5C3B or RBAK or NT5C1B or NT5M or NT5C1B-RDH14
   Evidence: PMID 7479738

27. HMR_4182, EC 2.7.1.-
   cytidine + GTP -> CMP + GDP + H+  (cytosol)
   Genes: FAM20B or FN3KRP or NOL9 or FN3K or FGGY

28. HMR_4179, EC 3.1.3.5
   CMP + H2O -> cytidine + Pi  (extracellular)
   Genes: ACP3 or NT5C2 or NT5C1A or NT5C3A or NT5C or NT5E or NT5C3B or RBAK or NT5C1B or NT5M or NT5C1B-RDH14
   Evidence: PMID 7479738

29. HMR_4192, EC 3.6.1.5
   CTP + H2O -> CDP + H+ + Pi  (extracellular)
   Genes: ENTPD1 or ENTPD3 or ENTPD8
   Evidence: PMID 15652174, 16752921, 17095758

30. HMR_4183, EC 3.6.1.5
   CDP + H2O -> CMP + H+ + Pi  (extracellular)
   Genes: ENTPD1 or ENTPD3 or ENTPD8
   Evidence: PMID 15652174, 16752921, 17095758

31. HMR_4210, EC 2.7.1.40
   H+ + PEP + UDP -> pyruvate + UTP  (cytosol)
   Genes: PKM or PKLR
   Evidence: PMID 1009117, 7154942

32. HMR_6627, EC 2.7.1.40
   dTDP + H+ + PEP <-> dTTP + pyruvate  (cytosol)
   Genes: PKM or PKLR
   Evidence: PMID 8967971, 10585400

33. HMR_6614, EC 2.7.4.6
   dADP + dTTP <-> dATP + dTDP  (cytosol)
   Genes: NME1-NME2 or NME3 or NME4 or NME5 or NME7 or NME6 or NME1 or NME2
   Evidence: PMID 3026468

34. HMR_4635, EC 2.7.4.6
   ADP + dTTP <-> ATP + dTDP  (cytosol)
   Genes: NME1-NME2 or NME3 or NME4 or NME5 or NME7 or NME6 or NME1 or NME2
   Evidence: PMID 132087

35. HMR_4637, EC 2.7.4.12, 2.7.4.9
   ADP + dTDP <-> ATP + dTMP  (cytosol)
   Genes: DTYMK
   Evidence: PMID 8845311

36. HMR_4056, EC 3.1.3.5, 3.1.3.35
   dTMP + H2O -> Pi + thymidine  (cytosol)
   Genes: ACP3 or NT5C2 or NT5C1A or NT5C3A or NT5C or NT5E or NT5C3B or RBAK or NT5C1B or NT5M or NT5C1B-RDH14
   Evidence: PMID 14235544, 15262124, 15990964

37. HMR_4485, EC 2.4.2.1, 2.4.2.4
   2-deoxy-D-ribose-1-phosphate + thymine <-> Pi + thymidine  (cytosol)
   Genes: TYMP or PNP
   Evidence: PMID 15262124, 15990964

38. HMR_4644, EC 2.1.1.45
   5,10-methylene-THF + dUMP <-> dihydrofolate + dTMP  (cytosol)
   Genes: TYMS
   Evidence: PMID 15375535, 15992031, 34155, 3567221, 8621617

39. HMR_4006, EC 2.7.4.6
   ADP + UTP <-> ATP + UDP  (cytosol)
   Genes: NME1-NME2 or NME3 or NME4 or NME5 or NME7 or NME6 or NME1 or NME2
   Evidence: PMID 132087

40. HMR_4194, EC 6.3.4.2
   ATP + glutamine + H2O + UTP -> ADP + CTP + glutamate + 2 H+ + Pi  (cytosol)
   Genes: CTPS2 or CTPS1
   Evidence: PMID 16820675, 932036

41. HMR_4028, EC 2.7.4.6
   ADP + CTP <-> ATP + CDP  (cytosol)
   Genes: NME1-NME2 or NME3 or NME4 or NME5 or NME7 or NME6 or NME1 or NME2
   Evidence: PMID 132087

42. HMR_4211, EC 3.6.1.19
   H2O + UTP -> H+ + PPi + UMP  (extracellular)
   Genes: ITPA
   Evidence: PMID 15652174, 16752921, 17095758

43. HMR_4346, EC 3.5.2.2
   5,6-Dihydrouracil + H2O -> 3-ureidopropionate + H+  (cytosol)
   Genes: DPYSL2 or DPYSL3 or DPYS
   Evidence: PMID 2827580

44. HMR_4470, EC 1.3.1.2
   H+ + NADH + thymine -> dihydrothymine + NAD+  (cytosol)
   Genes: DPYD
   Evidence: PMID 1260500, 8615641

45. HMR_4736, EC 3.5.2.2
   dihydrothymine + H2O -> 3-ureidoisobutyrate + H+  (cytosol)
   Genes: DPYS
   Evidence: PMID 17065093

46. HMR_4819, EC 3.5.1.6
   3-ureidoisobutyrate + H+ + H2O -> CO2 + D-3-amino-isobutanoate + NH3  (cytosol)
   Genes: UPB1
   Evidence: PMID 10542323, 3678231

47. HMR_4471, EC 1.3.1.2
   H+ + NADH + thymine -> dihydrothymine + NAD+  (mitochondria)
   Genes: DPYD
   Evidence: PMID 1260500, 8615641

48. HMR_4472, EC 1.3.1.2
   H+ + NADPH + thymine -> dihydrothymine + NADP+  (cytosol)
   Genes: DPYD
   Evidence: PMID 15450176

49. HMR_4577, EC 2.4.2.10
   orotidine-5-phosphate + PPi <-> orotate + PRPP  (cytosol)
   Genes: UMPS
   Evidence: PMID 6338005

50. HMR_4608, EC 3.5.2.3
   (S)-dihydroorotate + H2O <-> H+ + N-carbamoyl-L-aspartate  (cytosol)
   Genes: CAD
   Evidence: PMID 2903106, 4831620

51. HMR_8072
   2-deoxy-D-ribose-1-phosphate + H2O -> deoxyribose + Pi  (cytosol)

Subsystem: Pyrimidine metabolism